GCA_013009555.1 (dienerlab/2026_strain_course): pyrimidine ribonucleosides salvage III
Organism: an organism or community that the file does not name
3 reactions and 1 gene.

- H2O + Uridine ⇌ Uracil + D-Ribose in the cytosol. Uridine ribohydrolase (EC 3.2.2.3), encoded by CP046176_1_1065. KEGG R01080; MetaNetX MNXR105161.
- H2O + Uridine ⇌ Uracil + beta-D-Ribofuranose in the cytosol. Uridine ribohydrolase (EC 3.2.2.3), encoded by CP046176_1_1065.
- H2O + Cytidine ⇌ D-Ribose + Cytosine in the cytosol. Cytidine ribohydrolase (EC 3.2.2.3), encoded by CP046176_1_1065. KEGG R02137; MetaNetX MNXR97040.